Tryptophan metabolism in Thiobacillus denitrificans (strain ATCC 25259)
Subsystem of Path2Models BMID000000140275, a genome-scale metabolic model of Thiobacillus denitrificans (strain ATCC 25259). It holds 5 reactions and 3 genes.
The model assigns no subsystems; reactions are grouped by the KEGG pathway of their KEGG reaction, so a group may be only a fragment of its pathway. Arrows are two-way because the pipeline did not curate directions.

1. R02670, EC 1.11.1.21, 1.11.1.6
   2 H(+) + 2 hydrogen peroxide + 2 superoxide + Cinnavalininate ⇌ 2 3-hydroxyanthranilate + 4 dioxygen  (intracellular)
   Genes: Tbd_2311

2. 2-oxoadipate dehydrogenase complex, EC 1.2.1.52, 1.2.4.2, 1.8.1.4, 2.3.1.61
   CoA + 2-oxoadipate(2-) + NAD(+) ⇌ NADH(2-) + CO(2) + glutaryl-CoA(5-)  (intracellular)
   Genes: Tbd_1188

3. 3-Indoleacetonitrile aminohydrolase, EC 3.5.5.1
   H(+) + indole-3-acetonitrile + 2 H2O ⇌ H(+) + NH4(+) + indole-3-acetate  (intracellular)
   Genes: Tbd_0511

4. R04293
   H2O + quinolinate(2-) ⇌ cis,cis-2-amino-3-(3-oxoprop-1-enyl)but-2-enedioate  (intracellular)

5. (S)-3-Hydroxybutanoyl-CoA hydro-lyase, EC 4.2.1.-, 4.2.1.116, 4.2.1.17, 4.2.1.55
   H2O + crotonoyl-CoA(4-) ⇌ (S)-3-hydroxybutanoyl-CoA(4-)  (intracellular)

Genes: Tbd_2311, Tbd_1188, Tbd_0511